A KEGG organism pathway
Organism: Rhizobium oryzihabitans (Prokaryotes > Bacteria > Alphaproteobacteria > Rhizobium)
Projected from a reference pathway through KEGG orthologs, so not all of it need apply to this organism.

Reaction sequence 1
(1) Acetyl-[acyl-carrier protein] + Malonyl-[acyl-carrier protein] => Acetoacetyl-[acp]. Acetyl-[acyl-carrier protein] + Malonyl-[acyl-carrier protein] <=> Acetoacetyl-[acp] + CO2 + Acyl-carrier protein (R04355, EC 2.3.1.179, 2.3.1.41). Catalysed by 3-oxoacyl-[acyl-carrier-protein] synthase I: fabB (G3A56_10750); 3-oxoacyl-[acyl-carrier-protein] synthase II: G3A56_03145, G3A56_03150, fabF (G3A56_05345).
(2) Acetoacetyl-[acp] => (3R)-3-Hydroxybutanoyl-[acyl-carrier protein]. (3R)-3-Hydroxybutanoyl-[acyl-carrier protein] + NADP+ <=> Acetoacetyl-[acp] + NADPH + H+ (R04533, EC 1.1.1.100). Catalysed by 3-oxoacyl-[acyl-carrier protein] reductase: fabG (G3A56_05355), G3A56_05860, G3A56_22030.
(3) (3R)-3-Hydroxybutanoyl-[acyl-carrier protein] => But-2-enoyl-[acyl-carrier protein]. (3R)-3-Hydroxybutanoyl-[acyl-carrier protein] <=> But-2-enoyl-[acyl-carrier protein] + H2O (R04428, EC 4.2.1.59). Catalysed by 3-hydroxyacyl-[acyl-carrier protein] dehydratase / trans-2-decenoyl-[acyl-carrier protein] isomerase: fabA (G3A56_10745); 3-hydroxyacyl-[acyl-carrier-protein] dehydratase: G3A56_03140, fabZ (G3A56_04000).
(4) But-2-enoyl-[acyl-carrier protein] => Butyryl-[acp]. Butyryl-[acp] + NAD+ <=> But-2-enoyl-[acyl-carrier protein] + NADH + H+ (R04429, EC 1.3.1.9). Catalysed by enoyl-[acyl-carrier protein] reductase I: fabI (G3A56_07035), fabI (G3A56_10755). Alternatively: Butyryl-[acp] + NADP+ <=> But-2-enoyl-[acyl-carrier protein] + NADPH + H+ (R04430, EC 1.3.1.10). Catalysed by enoyl-[acyl-carrier protein] reductase I: fabI.
(5) Butyryl-[acp] + Malonyl-[acyl-carrier protein] => 3-Oxohexanoyl-[acp]. Butyryl-[acp] + Malonyl-[acyl-carrier protein] <=> 3-Oxohexanoyl-[acp] + CO2 + Acyl-carrier protein (R04952, EC 2.3.1.179, 2.3.1.41). Catalysed by 3-oxoacyl-[acyl-carrier-protein] synthase I: fabB; 3-oxoacyl-[acyl-carrier-protein] synthase II: G3A56_03145, G3A56_03150, fabF.
(6) 3-Oxohexanoyl-[acp] => (3R)-3-Hydroxyhexanoyl-[acyl-carrier protein]. (3R)-3-Hydroxyhexanoyl-[acyl-carrier protein] + NADP+ <=> 3-Oxohexanoyl-[acp] + NADPH + H+ (R04953, EC 1.1.1.100). Catalysed by 3-oxoacyl-[acyl-carrier protein] reductase: fabG, G3A56_05860, G3A56_22030.
(7) (3R)-3-Hydroxyhexanoyl-[acyl-carrier protein] => trans-Hex-2-enoyl-[acp]. (3R)-3-Hydroxyhexanoyl-[acyl-carrier protein] <=> trans-Hex-2-enoyl-[acp] + H2O (R04954, EC 4.2.1.59). Catalysed by 3-hydroxyacyl-[acyl-carrier protein] dehydratase / trans-2-decenoyl-[acyl-carrier protein] isomerase: fabA; 3-hydroxyacyl-[acyl-carrier-protein] dehydratase: G3A56_03140, fabZ.
(8) trans-Hex-2-enoyl-[acp] => Hexanoyl-[acp]. Hexanoyl-[acp] + NAD+ <=> trans-Hex-2-enoyl-[acp] + NADH + H+ (R04955, EC 1.3.1.9). Catalysed by enoyl-[acyl-carrier protein] reductase I: fabI. Alternatively: Hexanoyl-[acp] + NADP+ <=> trans-Hex-2-enoyl-[acp] + NADPH + H+ (R04956, EC 1.3.1.10). Catalysed by enoyl-[acyl-carrier protein] reductase I: fabI.
(9) Hexanoyl-[acp] + Malonyl-[acyl-carrier protein] => 3-Oxooctanoyl-[acp]. Hexanoyl-[acp] + Malonyl-[acyl-carrier protein] <=> 3-Oxooctanoyl-[acp] + CO2 + Acyl-carrier protein (R04957, EC 2.3.1.179, 2.3.1.41). Catalysed by 3-oxoacyl-[acyl-carrier-protein] synthase I: fabB; 3-oxoacyl-[acyl-carrier-protein] synthase II: G3A56_03145, G3A56_03150, fabF.
(10) 3-Oxooctanoyl-[acp] => (3R)-3-Hydroxyoctanoyl-[acyl-carrier protein]. (3R)-3-Hydroxyoctanoyl-[acyl-carrier protein] + NADP+ <=> 3-Oxooctanoyl-[acp] + NADPH + H+ (R04536, EC 1.1.1.100). Catalysed by 3-oxoacyl-[acyl-carrier protein] reductase: fabG, G3A56_05860, G3A56_22030.
(11) (3R)-3-Hydroxyoctanoyl-[acyl-carrier protein] => trans-Oct-2-enoyl-[acp]. (3R)-3-Hydroxyoctanoyl-[acyl-carrier protein] <=> trans-Oct-2-enoyl-[acp] + H2O (R04537, EC 4.2.1.59). Catalysed by 3-hydroxyacyl-[acyl-carrier protein] dehydratase / trans-2-decenoyl-[acyl-carrier protein] isomerase: fabA; 3-hydroxyacyl-[acyl-carrier-protein] dehydratase: G3A56_03140, fabZ.
(12) trans-Oct-2-enoyl-[acp] => Octanoyl-[acp]. Octanoyl-[acp] + NAD+ <=> trans-Oct-2-enoyl-[acp] + NADH + H+ (R04958, EC 1.3.1.9). Catalysed by enoyl-[acyl-carrier protein] reductase I: fabI. Alternatively: Octanoyl-[acp] + NADP+ <=> trans-Oct-2-enoyl-[acp] + NADPH + H+ (R04959, EC 1.3.1.10). Catalysed by enoyl-[acyl-carrier protein] reductase I: fabI.
(13) Octanoyl-[acp] + Malonyl-[acyl-carrier protein] => 3-Oxodecanoyl-[acp]. Octanoyl-[acp] + Malonyl-[acyl-carrier protein] <=> 3-Oxodecanoyl-[acp] + CO2 + Acyl-carrier protein (R04960, EC 2.3.1.179, 2.3.1.41). Catalysed by 3-oxoacyl-[acyl-carrier-protein] synthase I: fabB; 3-oxoacyl-[acyl-carrier-protein] synthase II: G3A56_03145, G3A56_03150, fabF.
(14) 3-Oxodecanoyl-[acp] => (3R)-3-Hydroxydecanoyl-[acyl-carrier protein]. (3R)-3-Hydroxydecanoyl-[acyl-carrier protein] + NADP+ <=> 3-Oxodecanoyl-[acp] + NADPH (R04534, EC 1.1.1.100). Catalysed by 3-oxoacyl-[acyl-carrier protein] reductase: fabG, G3A56_05860, G3A56_22030.
(15) (3R)-3-Hydroxydecanoyl-[acyl-carrier protein] => trans-Dec-2-enoyl-[acp]. (3R)-3-Hydroxydecanoyl-[acyl-carrier protein] <=> trans-Dec-2-enoyl-[acp] + H2O (R04535, EC 4.2.1.59). Catalysed by 3-hydroxyacyl-[acyl-carrier protein] dehydratase / trans-2-decenoyl-[acyl-carrier protein] isomerase: fabA; 3-hydroxyacyl-[acyl-carrier-protein] dehydratase: G3A56_03140, fabZ.
(16) trans-Dec-2-enoyl-[acp] => Decanoyl-[acp]. Decanoyl-[acp] + NAD+ <=> trans-Dec-2-enoyl-[acp] + NADH + H+ (R04961, EC 1.3.1.9). Catalysed by enoyl-[acyl-carrier protein] reductase I: fabI. Alternatively: Decanoyl-[acp] + NADP+ <=> trans-Dec-2-enoyl-[acp] + NADPH + H+ (R04962, EC 1.3.1.10). Catalysed by enoyl-[acyl-carrier protein] reductase I: fabI.
(17) Decanoyl-[acp] + Malonyl-[acyl-carrier protein] => 3-Oxododecanoyl-[acp]. Decanoyl-[acp] + Malonyl-[acyl-carrier protein] <=> 3-Oxododecanoyl-[acp] + CO2 + Acyl-carrier protein (R04963, EC 2.3.1.179, 2.3.1.41). Catalysed by 3-oxoacyl-[acyl-carrier-protein] synthase I: fabB; 3-oxoacyl-[acyl-carrier-protein] synthase II: G3A56_03145, G3A56_03150, fabF.
(18) 3-Oxododecanoyl-[acp] => (3R)-3-Hydroxydodecanoyl-[acyl-carrier protein]. (3R)-3-Hydroxydodecanoyl-[acyl-carrier protein] + NADP+ <=> 3-Oxododecanoyl-[acp] + NADPH + H+ (R04964, EC 1.1.1.100). Catalysed by 3-oxoacyl-[acyl-carrier protein] reductase: fabG, G3A56_05860, G3A56_22030.
(19) (3R)-3-Hydroxydodecanoyl-[acyl-carrier protein] => trans-Dodec-2-enoyl-[acp]. (3R)-3-Hydroxydodecanoyl-[acyl-carrier protein] <=> trans-Dodec-2-enoyl-[acp] + H2O (R04965, EC 4.2.1.59). Catalysed by 3-hydroxyacyl-[acyl-carrier protein] dehydratase / trans-2-decenoyl-[acyl-carrier protein] isomerase: fabA; 3-hydroxyacyl-[acyl-carrier-protein] dehydratase: G3A56_03140, fabZ.
(20) trans-Dodec-2-enoyl-[acp] => Dodecanoyl-[acyl-carrier protein]. Dodecanoyl-[acyl-carrier protein] + NAD+ <=> trans-Dodec-2-enoyl-[acp] + NADH + H+ (R04724, EC 1.3.1.9). Catalysed by enoyl-[acyl-carrier protein] reductase I: fabI. Alternatively: Dodecanoyl-[acyl-carrier protein] + NADP+ <=> trans-Dodec-2-enoyl-[acp] + NADPH + H+ (R04725, EC 1.3.1.10). Catalysed by enoyl-[acyl-carrier protein] reductase I: fabI.
(21) Dodecanoyl-[acyl-carrier protein] + Malonyl-[acyl-carrier protein] => 3-Oxotetradecanoyl-[acp]. Dodecanoyl-[acyl-carrier protein] + Malonyl-[acyl-carrier protein] <=> 3-Oxotetradecanoyl-[acp] + CO2 + Acyl-carrier protein (R04726, EC 2.3.1.179, 2.3.1.41). Catalysed by 3-oxoacyl-[acyl-carrier-protein] synthase I: fabB; 3-oxoacyl-[acyl-carrier-protein] synthase II: G3A56_03145, G3A56_03150, fabF.
(22) 3-Oxotetradecanoyl-[acp] => (3R)-3-Hydroxytetradecanoyl-[acyl-carrier protein]. (3R)-3-Hydroxytetradecanoyl-[acyl-carrier protein] + NADP+ <=> 3-Oxotetradecanoyl-[acp] + NADPH + H+ (R04566, EC 1.1.1.100). Catalysed by 3-oxoacyl-[acyl-carrier protein] reductase: fabG, G3A56_05860, G3A56_22030.
(23) (3R)-3-Hydroxytetradecanoyl-[acyl-carrier protein] => trans-Tetradec-2-enoyl-[acp]. (3R)-3-Hydroxytetradecanoyl-[acyl-carrier protein] <=> trans-Tetradec-2-enoyl-[acp] + H2O (R04568, EC 4.2.1.59). Catalysed by 3-hydroxyacyl-[acyl-carrier protein] dehydratase / trans-2-decenoyl-[acyl-carrier protein] isomerase: fabA; 3-hydroxyacyl-[acyl-carrier-protein] dehydratase: G3A56_03140, fabZ.
(24) trans-Tetradec-2-enoyl-[acp] => Tetradecanoyl-[acp]. Tetradecanoyl-[acp] + NAD+ <=> trans-Tetradec-2-enoyl-[acp] + NADH + H+ (R04966, EC 1.3.1.9). Catalysed by enoyl-[acyl-carrier protein] reductase I: fabI. Alternatively: Tetradecanoyl-[acp] + NADP+ <=> trans-Tetradec-2-enoyl-[acp] + NADPH + H+ (R04967, EC 1.3.1.10). Catalysed by enoyl-[acyl-carrier protein] reductase I: fabI.
(25) Tetradecanoyl-[acp] + Malonyl-[acyl-carrier protein] => 3-Oxohexadecanoyl-[acp]. Tetradecanoyl-[acp] + Malonyl-[acyl-carrier protein] <=> 3-Oxohexadecanoyl-[acp] + CO2 + Acyl-carrier protein (R04968, EC 2.3.1.179, 2.3.1.41). Catalysed by 3-oxoacyl-[acyl-carrier-protein] synthase I: fabB; 3-oxoacyl-[acyl-carrier-protein] synthase II: G3A56_03145, G3A56_03150, fabF.
(26) 3-Oxohexadecanoyl-[acp] => (3R)-3-Hydroxypalmitoyl-[acyl-carrier protein]. (3R)-3-Hydroxypalmitoyl-[acyl-carrier protein] + NADP+ <=> 3-Oxohexadecanoyl-[acp] + NADPH + H+ (R04543, EC 1.1.1.100). Catalysed by 3-oxoacyl-[acyl-carrier protein] reductase: fabG, G3A56_05860, G3A56_22030.
(27) (3R)-3-Hydroxypalmitoyl-[acyl-carrier protein] => trans-Hexadec-2-enoyl-[acp]. (3R)-3-Hydroxypalmitoyl-[acyl-carrier protein] <=> trans-Hexadec-2-enoyl-[acp] + H2O (R04544, EC 4.2.1.59). Catalysed by 3-hydroxyacyl-[acyl-carrier protein] dehydratase / trans-2-decenoyl-[acyl-carrier protein] isomerase: fabA; 3-hydroxyacyl-[acyl-carrier-protein] dehydratase: G3A56_03140, fabZ.
(28) trans-Hexadec-2-enoyl-[acp] => Hexadecanoyl-[acp]. Hexadecanoyl-[acp] + NAD+ <=> trans-Hexadec-2-enoyl-[acp] + NADH + H+ (R04969, EC 1.3.1.9). Catalysed by enoyl-[acyl-carrier protein] reductase I: fabI. Alternatively: Hexadecanoyl-[acp] + NADP+ <=> trans-Hexadec-2-enoyl-[acp] + NADPH + H+ (R04970, EC 1.3.1.10). Catalysed by enoyl-[acyl-carrier protein] reductase I: fabI.

Reaction sequence 2 (genes listed for only part of it)
(1) Acetyl-CoA => Malonyl-CoA. ATP + Acetyl-CoA + HCO3- <=> ADP + Orthophosphate + Malonyl-CoA (R00742, EC 6.4.1.2). Catalysed by acetyl-CoA carboxylase, biotin carboxylase subunit: accC (G3A56_04260), accC (G3A56_21315); acetyl-CoA carboxylase carboxyl transferase subunit alpha: G3A56_19930; acetyl-CoA carboxylase carboxyl transferase subunit beta: G3A56_11520; acetyl-CoA carboxylase biotin carboxyl carrier protein: G3A56_04255, accB (G3A56_21310), G3A56_21320; acetyl-CoA/propionyl-CoA/long-chain acyl-CoA carboxylase, biotin carboxylase, biotin carboxyl carrier protein: G3A56_21570.
(2) Malonyl-CoA => Malonyl-[acyl-carrier protein]. Malonyl-CoA + Acyl-carrier protein <=> CoA + Malonyl-[acyl-carrier protein] (R01626, EC 2.3.1.39). Catalysed by [acyl-carrier-protein] S-malonyltransferase: fabD (G3A56_05360).
(3) From the substrate of step 1: Acetyl-CoA => Acetyl-[acyl-carrier protein]. Reaction R01624. No gene is listed for this step.
(4) Acetyl-[acyl-carrier protein] + Malonyl-[acyl-carrier protein] => Acetoacetyl-[acp]. Reaction R04355 (fabB, G3A56_03145, G3A56_03150, fabF), as in step 1 of reaction sequence 1.
  Alternative to steps 3-4: Acetyl-CoA + Malonyl-[acyl-carrier protein] => Acetoacetyl-[acp]. Acetyl-CoA + Malonyl-[acyl-carrier protein] <=> Acetoacetyl-[acp] + CoA + CO2 (R10707, EC 2.3.1.180). Catalysed by 3-oxoacyl-[acyl-carrier-protein] synthase III: G3A56_04925, G3A56_22210.

Reaction sequence 3 (genes listed for only part of it)
(1) Palmitoyl-CoA => trans-Hexadec-2-enoyl-CoA. Palmitoyl-CoA + FAD <=> trans-Hexadec-2-enoyl-CoA + FADH2 (R01279, EC 1.3.8.7). Catalysed by acyl-CoA dehydrogenase: G3A56_12905, G3A56_21015.
(2) trans-Hexadec-2-enoyl-CoA <=> (S)-3-Hydroxyhexadecanoyl-CoA. (S)-3-Hydroxyhexadecanoyl-CoA <=> trans-Hexadec-2-enoyl-CoA + H2O (R04738, EC 4.2.1.17). Catalysed by enoyl-CoA hydratase: G3A56_09850.
(3) (S)-3-Hydroxyhexadecanoyl-CoA <=> 3-Oxopalmitoyl-CoA. (S)-3-Hydroxyhexadecanoyl-CoA + NAD+ <=> 3-Oxopalmitoyl-CoA + NADH + H+ (R04737, EC 1.1.1.35). Catalysed by 3-hydroxyacyl-CoA dehydrogenase: G3A56_21960.
(4) 3-Oxopalmitoyl-CoA <=> Tetradecanoyl-CoA + Acetyl-CoA. Reaction R03991. No gene is listed for this step.
(5) Tetradecanoyl-CoA => trans-Tetradec-2-enoyl-CoA. Tetradecanoyl-CoA + FAD <=> trans-Tetradec-2-enoyl-CoA + FADH2 (R03990, EC 1.3.8.7). Catalysed by acyl-CoA dehydrogenase: G3A56_12905, G3A56_21015.
(6) trans-Tetradec-2-enoyl-CoA <=> (S)-3-Hydroxytetradecanoyl-CoA. (S)-3-Hydroxytetradecanoyl-CoA <=> trans-Tetradec-2-enoyl-CoA + H2O (R04740, EC 4.2.1.17). Catalysed by enoyl-CoA hydratase: G3A56_09850.
(7) (S)-3-Hydroxytetradecanoyl-CoA <=> 3-Oxotetradecanoyl-CoA. (S)-3-Hydroxytetradecanoyl-CoA + NAD+ <=> 3-Oxotetradecanoyl-CoA + NADH (R04739, EC 1.1.1.35). Catalysed by 3-hydroxyacyl-CoA dehydrogenase: G3A56_21960.
(8) 3-Oxotetradecanoyl-CoA <=> Lauroyl-CoA + Acetyl-CoA. Reaction R03858. No gene is listed for this step.
(9) Lauroyl-CoA => 2-trans-Dodecenoyl-CoA. Lauroyl-CoA + FAD <=> 2-trans-Dodecenoyl-CoA + FADH2 (R03857, EC 1.3.8.7). Catalysed by acyl-CoA dehydrogenase: G3A56_12905, G3A56_21015.
(10) 2-trans-Dodecenoyl-CoA <=> (S)-3-Hydroxydodecanoyl-CoA. (S)-3-Hydroxydodecanoyl-CoA <=> 2-trans-Dodecenoyl-CoA + H2O (R04170, EC 4.2.1.17). Catalysed by enoyl-CoA hydratase: G3A56_09850.
(11) (S)-3-Hydroxydodecanoyl-CoA <=> 3-Oxododecanoyl-CoA. (S)-3-Hydroxydodecanoyl-CoA + NAD+ <=> 3-Oxododecanoyl-CoA + NADH + H+ (R04741, EC 1.1.1.35). Catalysed by 3-hydroxyacyl-CoA dehydrogenase: G3A56_21960.
(12) 3-Oxododecanoyl-CoA <=> Decanoyl-CoA + Acetyl-CoA. Reaction R04742. No gene is listed for this step.
(13) Decanoyl-CoA => trans-Dec-2-enoyl-CoA. Decanoyl-CoA + FAD <=> trans-Dec-2-enoyl-CoA + FADH2 (R04754, EC 1.3.8.7). Catalysed by acyl-CoA dehydrogenase: G3A56_12905, G3A56_21015.
(14) trans-Dec-2-enoyl-CoA <=> (S)-Hydroxydecanoyl-CoA. (S)-Hydroxydecanoyl-CoA <=> trans-Dec-2-enoyl-CoA + H2O (R04744, EC 4.2.1.17). Catalysed by enoyl-CoA hydratase: G3A56_09850.
(15) (S)-Hydroxydecanoyl-CoA <=> 3-Oxodecanoyl-CoA. (S)-Hydroxydecanoyl-CoA + NAD+ <=> 3-Oxodecanoyl-CoA + NADH + H+ (R04743, EC 1.1.1.35). Catalysed by 3-hydroxyacyl-CoA dehydrogenase: G3A56_21960.
(16) 3-Oxodecanoyl-CoA <=> Octanoyl-CoA + Acetyl-CoA. Reaction R03778. No gene is listed for this step.
(17) Octanoyl-CoA => trans-Oct-2-enoyl-CoA. Octanoyl-CoA + FAD <=> trans-Oct-2-enoyl-CoA + FADH2 (R03777, EC 1.3.8.7). Catalysed by acyl-CoA dehydrogenase: G3A56_12905, G3A56_21015.
(18) trans-Oct-2-enoyl-CoA <=> (S)-3-Hydroxyoctanoyl-CoA. (S)-3-Hydroxyoctanoyl-CoA <=> trans-Oct-2-enoyl-CoA + H2O (R04746, EC 4.2.1.17). Catalysed by enoyl-CoA hydratase: G3A56_09850.
(19) (S)-3-Hydroxyoctanoyl-CoA <=> 3-Oxooctanoyl-CoA. (S)-3-Hydroxyoctanoyl-CoA + NAD+ <=> 3-Oxooctanoyl-CoA + NADH + H+ (R04745, EC 1.1.1.35). Catalysed by 3-hydroxyacyl-CoA dehydrogenase: G3A56_21960.
(20) 3-Oxooctanoyl-CoA <=> Hexanoyl-CoA + Acetyl-CoA. Reaction R04747. No gene is listed for this step.
(21) Hexanoyl-CoA => trans-Hex-2-enoyl-CoA. Hexanoyl-CoA + FAD <=> trans-Hex-2-enoyl-CoA + FADH2 (R04751, EC 1.3.8.1, 1.3.8.7). Catalysed by butyryl-CoA dehydrogenase: G3A56_19175; acyl-CoA dehydrogenase: G3A56_12905, G3A56_21015.
(22) trans-Hex-2-enoyl-CoA <=> (S)-Hydroxyhexanoyl-CoA. (S)-Hydroxyhexanoyl-CoA <=> trans-Hex-2-enoyl-CoA + H2O (R04749, EC 4.2.1.17). Catalysed by enoyl-CoA hydratase: G3A56_09850.
(23) (S)-Hydroxyhexanoyl-CoA <=> 3-Oxohexanoyl-CoA. (S)-Hydroxyhexanoyl-CoA + NAD+ <=> 3-Oxohexanoyl-CoA + NADH + H+ (R04748, EC 1.1.1.35). Catalysed by 3-hydroxyacyl-CoA dehydrogenase: G3A56_21960.
(24) 3-Oxohexanoyl-CoA <=> Butanoyl-CoA + Acetyl-CoA. Acetyl-CoA + Butanoyl-CoA <=> CoA + 3-Oxohexanoyl-CoA (R01177, EC 2.3.1.9). Catalysed by acetyl-CoA C-acetyltransferase: G3A56_08570, G3A56_11950, G3A56_19180.
(25) Butanoyl-CoA <=> Crotonoyl-CoA. Butanoyl-CoA + FAD <=> FADH2 + Crotonoyl-CoA (R01175, EC 1.3.8.1, 1.3.8.7). Catalysed by butyryl-CoA dehydrogenase: G3A56_19175; acyl-CoA dehydrogenase: G3A56_12905, G3A56_21015.
(26) Crotonoyl-CoA <=> (S)-3-Hydroxybutanoyl-CoA. (S)-3-Hydroxybutanoyl-CoA <=> Crotonoyl-CoA + H2O (R03026, EC 4.2.1.17). Catalysed by enoyl-CoA hydratase: G3A56_09850.
(27) (S)-3-Hydroxybutanoyl-CoA <=> Acetoacetyl-CoA. (S)-3-Hydroxybutanoyl-CoA + NAD+ <=> Acetoacetyl-CoA + NADH + H+ (R01975, EC 1.1.1.35). Catalysed by 3-hydroxyacyl-CoA dehydrogenase: G3A56_21960.
(28) Acetoacetyl-CoA <=> Acetyl-CoA. 2 Acetyl-CoA <=> CoA + Acetoacetyl-CoA (R00238, EC 2.3.1.9). Catalysed by acetyl-CoA C-acetyltransferase: G3A56_08570, G3A56_11950, G3A56_19180.

Further reactions
  Hexadecanoic acid => Palmitoyl-CoA. ATP + Hexadecanoic acid + CoA <=> AMP + Palmitoyl-CoA + Diphosphate (R01280, EC 6.2.1.3). Catalysed by long-chain-fatty-acid---CoA ligase: G3A56_09445.
  Hexadecanoyl-[acp] => 3-Oxostearoyl-[acp]. Hexadecanoyl-[acp] + Malonyl-[acyl-carrier protein] <=> 3-Oxostearoyl-[acp] + Acyl-carrier protein + CO2 (R07762, EC 2.3.1.179, 2.3.1.41). Catalysed by 3-oxoacyl-[acyl-carrier-protein] synthase I: fabB; 3-oxoacyl-[acyl-carrier-protein] synthase II: G3A56_03145, G3A56_03150, fabF.
  3-Oxostearoyl-[acp] => (3R)-3-Hydroxyoctadecanoyl-[acyl-carrier protein]. 3-Oxostearoyl-[acp] + NADPH + H+ <=> (3R)-3-Hydroxyoctadecanoyl-[acyl-carrier protein] + NADP+ (R07763, EC 1.1.1.100). Catalysed by 3-oxoacyl-[acyl-carrier protein] reductase: fabG, G3A56_05860, G3A56_22030.
  (3R)-3-Hydroxyoctadecanoyl-[acyl-carrier protein] => (2E)-Octadecenoyl-[acp]. (3R)-3-Hydroxyoctadecanoyl-[acyl-carrier protein] <=> (2E)-Octadecenoyl-[acp] + H2O (R07764, EC 2.3.1.-, 4.2.1.-). Catalysed by 3-hydroxyacyl-[acyl-carrier-protein] dehydratase: G3A56_03140, fabZ.
  (2E)-Octadecenoyl-[acp] => Octadecanoyl-[acyl-carrier protein]. (2E)-Octadecenoyl-[acp] + NADH + H+ <=> Octadecanoyl-[acyl-carrier protein] + NAD+ (R07765, EC 1.3.1.9). Catalysed by enoyl-[acyl-carrier protein] reductase I: fabI.

Name of this pathway: Fatty acid metabolism - Rhizobium oryzihabitans
KEGG pathway roy01212
Class: Pathway map

Modules complete in this genome
  beta-Oxidation, acyl-CoA synthesis (M00086)
  Fatty acid biosynthesis, initiation (M00082)
  Fatty acid biosynthesis, elongation (M00083)
